A KEGG organism pathway
Organism: Bradyrhizobium commune (Prokaryotes > Bacteria > Alphaproteobacteria > Bradyrhizobium) (part 4 of 9)
The steps and any description are KEGG's general ones. This genome's genes are matched to them by orthology.

Reaction sequence 54:
(6) Hydroxymethylbilane <=> Uroporphyrinogen III. Hydroxymethylbilane <=> Uroporphyrinogen III + H2O (R03165, EC 4.2.1.75). Catalysed by uroporphyrinogen-III synthase: IC761_01330, IC761_11855.
(7) Uroporphyrinogen III <=> Coproporphyrinogen III. Uroporphyrinogen III <=> Coproporphyrinogen III + 4 CO2 (R03197, EC 4.1.1.37). Catalysed by uroporphyrinogen decarboxylase: IC761_27330.
(8) Coproporphyrinogen III <=> Protoporphyrinogen IX. Coproporphyrinogen III + Oxygen <=> Protoporphyrinogen IX + 2 CO2 + 2 H2O (R03220, EC 1.3.3.3). Catalysed by coproporphyrinogen III oxidase: hemF (IC761_26865). Alternatively: Coproporphyrinogen III + 2 S-Adenosyl-L-methionine <=> Protoporphyrinogen IX + 2 CO2 + 2 L-Methionine + 2 5'-Deoxyadenosine (R06895, EC 1.3.98.3). Catalysed by oxygen-independent coproporphyrinogen III oxidase: hemN (IC761_06420).
(9) Protoporphyrinogen IX <=> Protoporphyrin. Protoporphyrinogen IX + 3 Acceptor <=> Protoporphyrin + 3 Reduced acceptor (R12605, EC 1.3.99.-). Catalysed by protoporphyrinogen IX oxidase: hemJ (IC761_01010).
(10) Protoporphyrin <=> Heme. Protoporphyrin + Fe2+ <=> Heme + 2 H+ (R00310, EC 4.98.1.1). Catalysed by protoporphyrin/coproporphyrin ferrochelatase: IC761_32555.

Reaction sequence 55 (genes listed for only part of it):
(1) D-Ribulose 1,5-bisphosphate <=> 2-Phosphoglycolate + 3-Phospho-D-glycerate. D-Ribulose 1,5-bisphosphate + Oxygen <=> 3-Phospho-D-glycerate + 2-Phosphoglycolate (R03140, EC 4.1.1.39). Catalysed by ribulose-bisphosphate carboxylase large chain: IC761_26360; ribulose-bisphosphate carboxylase small chain: IC761_26355.
(2) 2-Phosphoglycolate <=> Glycolate. 2-Phosphoglycolate + H2O <=> Glycolate + Orthophosphate (R01334, EC 3.1.3.18). Catalysed by phosphoglycolate phosphatase: IC761_15575, IC761_17465, IC761_22355.
(3) Glycolate + Oxygen <=> Glyoxylate + Hydrogen peroxide (R00475, EC 1.1.3.15). Catalysed by glycolate dehydrogenase FAD-linked subunit: IC761_31900; glycolate dehydrogenase FAD-binding subunit: IC761_31885; glycolate dehydrogenase iron-sulfur subunit: glcF (IC761_31880).
(4) Hydrogen peroxide => Oxygen. Reaction R00009. No gene is listed for this step.
(5) From the product of step 3: Glyoxylate + L-Glutamate <=> 2-Oxoglutarate + Glycine. Glycine + 2-Oxoglutarate <=> Glyoxylate + L-Glutamate (R00372, EC 2.6.1.44, 2.6.1.-). Catalysed by alanine-glyoxylate transaminase / serine-glyoxylate transaminase / serine-pyruvate transaminase: IC761_02370, IC761_11480, IC761_11490; 2-aminoadipate transaminase: IC761_26190.
* Alternative to step 5: Glyoxylate <=> Glycine. L-Alanine + Glyoxylate <=> Pyruvate + Glycine (R00369, EC 2.6.1.44, 2.6.1.-). Catalysed by alanine-glyoxylate transaminase / serine-glyoxylate transaminase / serine-pyruvate transaminase: IC761_02370, IC761_11480, IC761_11490; 2-aminoadipate transaminase: IC761_26190.
(6) Glycine <=> L-Serine. 5,10-Methylenetetrahydrofolate + Glycine + H2O <=> Tetrahydrofolate + L-Serine (R00945, EC 2.1.2.1). Catalysed by glycine hydroxymethyltransferase: IC761_16115.
(7) L-Serine + Glyoxylate <=> Hydroxypyruvate + Glycine (R00588, EC 2.6.1.45). Catalysed by alanine-glyoxylate transaminase / serine-glyoxylate transaminase / serine-pyruvate transaminase: IC761_02370, IC761_11480, IC761_11490.
(8) Hydroxypyruvate <=> D-Glycerate. D-Glycerate + NAD+ <=> Hydroxypyruvate + NADH + H+ (R01388, EC 1.1.1.26, 1.1.1.81). Catalysed by glyoxylate reductase: IC761_00315; glyoxylate/hydroxypyruvate reductase: IC761_05980, IC761_08385. Alternatively: D-Glycerate + NADP+ <=> Hydroxypyruvate + NADPH + H+ (R01392, EC 1.1.1.79, 1.1.1.81). Catalysed by glyoxylate/hydroxypyruvate reductase: IC761_05980, IC761_08385.
(9) D-Glycerate <=> 3-Phospho-D-glycerate. Reaction R01514. No gene is listed for this step.
(10) From the product of step 7: Glycine <=> Ammonia. Reaction R01221 (gcvP, IC761_01935, lpdA, gcvT, gcvH), as in step 4 of reaction sequence 32.

Reaction sequence 56 (genes listed for only part of it):
(1) UDP-N-acetyl-alpha-D-glucosamine <=> UDP-3-O-(3-hydroxytetradecanoyl)-N-acetylglucosamine. (3R)-3-Hydroxytetradecanoyl-[acyl-carrier protein] + UDP-N-acetyl-alpha-D-glucosamine <=> Acyl-carrier protein + UDP-3-O-(3-hydroxytetradecanoyl)-N-acetylglucosamine (R04567, EC 2.3.1.129). Catalysed by UDP-N-acetylglucosamine acyltransferase: lpxA (IC761_16880).
(2) UDP-3-O-(3-hydroxytetradecanoyl)-N-acetylglucosamine <=> UDP-3-O-(3-hydroxytetradecanoyl)-D-glucosamine. UDP-3-O-(3-hydroxytetradecanoyl)-N-acetylglucosamine + H2O <=> UDP-3-O-(3-hydroxytetradecanoyl)-D-glucosamine + Acetate (R04587, EC 3.5.1.108). Catalysed by UDP-3-O-[3-hydroxymyristoyl] N-acetylglucosamine deacetylase: IC761_09015.
(3) UDP-3-O-(3-hydroxytetradecanoyl)-D-glucosamine <=> UDP-2,3-bis(3-hydroxytetradecanoyl)glucosamine. UDP-3-O-(3-hydroxytetradecanoyl)-D-glucosamine + (3R)-3-Hydroxytetradecanoyl-[acyl-carrier protein] <=> UDP-2,3-bis(3-hydroxytetradecanoyl)glucosamine + Acyl-carrier protein (R04550, EC 2.3.1.191). Catalysed by UDP-3-O-[3-hydroxymyristoyl] glucosamine N-acyltransferase: lpxD (IC761_16870).
(4) UDP-2,3-bis(3-hydroxytetradecanoyl)glucosamine <=> Lipid X. UDP-2,3-bis(3-hydroxytetradecanoyl)glucosamine + H2O <=> UMP + Lipid X (R04549, EC 3.6.1.54). Catalysed by UDP-2,3-diacylglucosamine hydrolase: lpxI (IC761_16885).
(5) UDP-2,3-bis(3-hydroxytetradecanoyl)glucosamine + Lipid X <=> Lipid A disaccharide. UDP-2,3-bis(3-hydroxytetradecanoyl)glucosamine + Lipid X <=> UDP + Lipid A disaccharide (R04606, EC 2.4.1.182). Catalysed by lipid-A-disaccharide synthase: lpxB (IC761_16890).
(6) Lipid A disaccharide <=> 2,3,2'3'-Tetrakis(3-hydroxytetradecanoyl)-D-glucosaminyl-1,6-beta-D-glucosamine 1,4'-bisphosphate. ATP + Lipid A disaccharide <=> ADP + 2,3,2'3'-Tetrakis(3-hydroxytetradecanoyl)-D-glucosaminyl-1,6-beta-D-glucosamine 1,4'-bisphosphate (R04657, EC 2.7.1.130). Catalysed by tetraacyldisaccharide 4'-kinase: IC761_31730.
(7) 2,3,2'3'-Tetrakis(3-hydroxytetradecanoyl)-D-glucosaminyl-1,6-beta-D-glucosamine 1,4'-bisphosphate <=> 3-Deoxy-D-manno-octulosonyl-lipid IV(A). 2,3,2'3'-Tetrakis(3-hydroxytetradecanoyl)-D-glucosaminyl-1,6-beta-D-glucosamine 1,4'-bisphosphate + CMP-3-deoxy-D-manno-octulosonate <=> 3-Deoxy-D-manno-octulosonyl-lipid IV(A) + CMP (R04658, EC 2.4.99.12). Catalysed by 3-deoxy-D-manno-octulosonic-acid transferase: IC761_31735.
(8) 3-Deoxy-D-manno-octulosonyl-lipid IV(A) <=> KDO2-lipid IVA. 3-Deoxy-D-manno-octulosonyl-lipid IV(A) + CMP-3-deoxy-D-manno-octulosonate <=> KDO2-lipid IVA + CMP (R05074, EC 2.4.99.13). Catalysed by 3-deoxy-D-manno-octulosonic-acid transferase: IC761_31735.
(9) KDO2-lipid IVA <=> Lauroyl-KDO2-lipid IV(A). Dodecanoyl-[acyl-carrier protein] + KDO2-lipid IVA <=> Lauroyl-KDO2-lipid IV(A) + Acyl-carrier protein (R05146, EC 2.3.1.241). Catalysed by Kdo2-lipid IVA lauroyltransferase/acyltransferase: IC761_22075.
(10) Lauroyl-KDO2-lipid IV(A) <=> KDO2-lipid A. Reaction R05075. No gene is listed for this step.

Reaction sequence 57 (genes listed for only part of it):
(1) L-Aspartate <=> 4-Phospho-L-aspartate. Reaction R00480 (IC761_02895), as in step 1 of reaction sequence 11.
(2) 4-Phospho-L-aspartate <=> L-Aspartate 4-semialdehyde. Reaction R02291 (IC761_01675, IC761_17560), as in step 2 of reaction sequence 11.
(3) L-Aspartate 4-semialdehyde <=> L-Homoserine. Reaction R01773 (IC761_19510), as in step 3 of reaction sequence 21. Alternatively: Reaction R01775 (IC761_19510), as in step 3 of reaction sequence 21.
(4) L-Homoserine <=> O-Succinyl-L-homoserine. Succinyl-CoA + L-Homoserine <=> CoA + O-Succinyl-L-homoserine (R01777, EC 2.3.1.46). Catalysed by homoserine O-acetyltransferase/O-succinyltransferase: IC761_32940, IC761_33400; homoserine O-succinyltransferase/O-acetyltransferase: IC761_02790.
(5) O-Succinyl-L-homoserine <=> L-Cystathionine. Reaction R03260. No gene is listed for this step.
(6) From the product of step 3: L-Homoserine <=> O-Phospho-L-homoserine. Reaction R01771 (IC761_04835), as in step 4 of reaction sequence 21.
(7) O-Phospho-L-homoserine <=> L-Cystathionine. Reaction R13363. No gene is listed for this step.
(8) L-Cystathionine <=> L-Homocysteine. L-Cystathionine + H2O <=> L-Homocysteine + Ammonia + Pyruvate (R01286, EC 4.4.1.13). Catalysed by cysteine-S-conjugate beta-lyase: metC (IC761_18630).
(9) L-Homocysteine <=> L-Methionine. 5-Methyltetrahydrofolate + L-Homocysteine <=> Tetrahydrofolate + L-Methionine (R00946, EC 2.1.1.13). Catalysed by 5-methyltetrahydrofolate--homocysteine methyltransferase: metH (IC761_05080). Alternatively: 5-Methyltetrahydropteroyltri-L-glutamate + L-Homocysteine <=> Tetrahydropteroyltri-L-glutamate + L-Methionine (R04405, EC 2.1.1.14). Catalysed by 5-methyltetrahydropteroyltriglutamate--homocysteine methyltransferase: IC761_13600, IC761_30000, IC761_30830.

Reaction sequence 58 (genes listed for only part of it):
(1) GTP <=> 2,5-Diamino-6-(5-phospho-D-ribosylamino)pyrimidin-4(3H)-one. GTP + 4 H2O <=> Formate + 2,5-Diamino-6-(5-phospho-D-ribosylamino)pyrimidin-4(3H)-one + 2 Orthophosphate (R00425, EC 3.5.4.25). Catalysed by 3,4-dihydroxy 2-butanone 4-phosphate synthase / GTP cyclohydrolase II: ribB (IC761_26180).
(2) 2,5-Diamino-6-(5-phospho-D-ribosylamino)pyrimidin-4(3H)-one <=> 5-Amino-6-(5'-phosphoribosylamino)uracil. 2,5-Diamino-6-(5-phospho-D-ribosylamino)pyrimidin-4(3H)-one + H2O <=> 5-Amino-6-(5'-phosphoribosylamino)uracil + Ammonia (R03459, EC 3.5.4.26). Catalysed by diaminohydroxyphosphoribosylaminopyrimidine deaminase / 5-amino-6-(5-phosphoribosylamino)uracil reductase: ribD (IC761_16125).
(3) 5-Amino-6-(5'-phosphoribosylamino)uracil <=> 5-Amino-6-(5'-phospho-D-ribitylamino)uracil. 5-Amino-6-(5'-phospho-D-ribitylamino)uracil + NADP+ <=> 5-Amino-6-(5'-phosphoribosylamino)uracil + NADPH + H+ (R03458, EC 1.1.1.193). Catalysed by diaminohydroxyphosphoribosylaminopyrimidine deaminase / 5-amino-6-(5-phosphoribosylamino)uracil reductase: ribD.
(4) 5-Amino-6-(5'-phospho-D-ribitylamino)uracil <=> 5-Amino-6-(1-D-ribitylamino)uracil. Reaction R07280. No gene is listed for this step.
(5) New starting compound: D-Ribulose 5-phosphate <=> L-3,4-Dihydroxybutan-2-one 4-phosphate. D-Ribulose 5-phosphate <=> L-3,4-Dihydroxybutan-2-one 4-phosphate + Formate (R07281, EC 4.1.99.12). Catalysed by 3,4-dihydroxy 2-butanone 4-phosphate synthase / GTP cyclohydrolase II: ribB.
(6) 5-Amino-6-(1-D-ribitylamino)uracil + L-3,4-Dihydroxybutan-2-one 4-phosphate <=> 6,7-Dimethyl-8-(D-ribityl)lumazine. 5-Amino-6-(1-D-ribitylamino)uracil + L-3,4-Dihydroxybutan-2-one 4-phosphate <=> 6,7-Dimethyl-8-(D-ribityl)lumazine + 2 H2O + Orthophosphate (R04457, EC 2.5.1.78). Catalysed by 6,7-dimethyl-8-ribityllumazine synthase: IC761_16135, IC761_31445.
(7) 6,7-Dimethyl-8-(D-ribityl)lumazine <=> Riboflavin. 2 6,7-Dimethyl-8-(D-ribityl)lumazine <=> Riboflavin + 5-Amino-6-(1-D-ribitylamino)uracil (R00066, EC 2.5.1.9). Catalysed by riboflavin synthase: IC761_16130.
(8) Riboflavin <=> FMN. ATP + Riboflavin <=> ADP + FMN (R00549, EC 2.7.1.26). Catalysed by riboflavin kinase / FMN adenylyltransferase: IC761_31580.
(9) FMN <=> FAD. ATP + FMN <=> Diphosphate + FAD (R00161, EC 2.7.7.2). Catalysed by riboflavin kinase / FMN adenylyltransferase: IC761_31580.

Reaction sequence 59:
(1) ADP <=> dADP. dADP + Thioredoxin disulfide + H2O <=> Thioredoxin + ADP (R02017, EC 1.17.4.1). Catalysed by ribonucleoside-diphosphate reductase alpha chain: IC761_19975.
(2) dADP <=> dATP. ATP + dADP <=> ADP + dATP (R01137, EC 2.7.4.6). Catalysed by nucleoside-diphosphate kinase: ndk.
(3) New starting compound: GDP <=> dGDP. dGDP + Thioredoxin disulfide + H2O <=> GDP + Thioredoxin (R02019, EC 1.17.4.1). Catalysed by ribonucleoside-diphosphate reductase alpha chain: IC761_19975.
(4) dGDP <=> dGTP. ATP + dGDP <=> ADP + dGTP (R01857, EC 2.7.4.6). Catalysed by nucleoside-diphosphate kinase: ndk.
(5) New starting compound: CDP <=> dCDP. dCDP + Thioredoxin disulfide + H2O <=> Thioredoxin + CDP (R02024, EC 1.17.4.1). Catalysed by ribonucleoside-diphosphate reductase alpha chain: IC761_19975.
(6) dCDP <=> dCTP. ATP + dCDP <=> ADP + dCTP (R02326, EC 2.7.4.6). Catalysed by nucleoside-diphosphate kinase: ndk.
(7) New starting compound: UDP <=> dUDP. dUDP + Thioredoxin disulfide + H2O <=> Thioredoxin + UDP (R02018, EC 1.17.4.1). Catalysed by ribonucleoside-diphosphate reductase alpha chain: IC761_19975.
(8) dUDP <=> dUTP. ATP + dUDP <=> ADP + dUTP (R02331, EC 2.7.4.6). Catalysed by nucleoside-diphosphate kinase: ndk.

Reaction sequence 60 (genes listed for only part of it):
(1) D-Glyceraldehyde 3-phosphate + Pyruvate <=> 1-Deoxy-D-xylulose 5-phosphate. Pyruvate + D-Glyceraldehyde 3-phosphate <=> 1-Deoxy-D-xylulose 5-phosphate + CO2 (R05636, EC 2.2.1.7). Catalysed by 1-deoxy-D-xylulose-5-phosphate synthase: dxs (IC761_26005).
(2) 1-Deoxy-D-xylulose 5-phosphate <=> 2-C-Methyl-D-erythritol 4-phosphate. 2-C-Methyl-D-erythritol 4-phosphate + NADP+ <=> 1-Deoxy-D-xylulose 5-phosphate + NADPH + H+ (R05688, EC 1.1.1.267). Catalysed by 1-deoxy-D-xylulose-5-phosphate reductoisomerase: IC761_16855.
(3) 2-C-Methyl-D-erythritol 4-phosphate <=> 4-(Cytidine 5'-diphospho)-2-C-methyl-D-erythritol. 2-C-Methyl-D-erythritol 4-phosphate + CTP <=> 4-(Cytidine 5'-diphospho)-2-C-methyl-D-erythritol + Diphosphate (R05633, EC 2.7.7.60). Catalysed by 2-C-methyl-D-erythritol 4-phosphate cytidylyltransferase / 2-C-methyl-D-erythritol 2,4-cyclodiphosphate synthase: IC761_18425.
(4) 4-(Cytidine 5'-diphospho)-2-C-methyl-D-erythritol <=> 2-Phospho-4-(cytidine 5'-diphospho)-2-C-methyl-D-erythritol. 4-(Cytidine 5'-diphospho)-2-C-methyl-D-erythritol + ATP <=> 2-Phospho-4-(cytidine 5'-diphospho)-2-C-methyl-D-erythritol + ADP (R05634, EC 2.7.1.148). Catalysed by 4-diphosphocytidyl-2-C-methyl-D-erythritol kinase: IC761_26655.
(5) 2-Phospho-4-(cytidine 5'-diphospho)-2-C-methyl-D-erythritol <=> 2-C-Methyl-D-erythritol 2,4-cyclodiphosphate. 2-Phospho-4-(cytidine 5'-diphospho)-2-C-methyl-D-erythritol <=> 2-C-Methyl-D-erythritol 2,4-cyclodiphosphate + CMP (R05637, EC 4.6.1.12). Catalysed by 2-C-methyl-D-erythritol 4-phosphate cytidylyltransferase / 2-C-methyl-D-erythritol 2,4-cyclodiphosphate synthase: IC761_18425.
(6) 2-C-Methyl-D-erythritol 2,4-cyclodiphosphate <=> 1-Hydroxy-2-methyl-2-butenyl 4-diphosphate. 2-C-Methyl-D-erythritol 2,4-cyclodiphosphate + 2 Reduced ferredoxin <=> 1-Hydroxy-2-methyl-2-butenyl 4-diphosphate + H2O + 2 Oxidized ferredoxin (R08689, EC 1.17.7.1). Catalysed by (E)-4-hydroxy-3-methylbut-2-enyl-diphosphate synthase: ispG (IC761_35335). Alternatively: 1-Hydroxy-2-methyl-2-butenyl 4-diphosphate + H2O + Oxidized flavodoxin <=> 2-C-Methyl-D-erythritol 2,4-cyclodiphosphate + Reduced flavodoxin (R10859, EC 1.17.7.3). Catalysed by (E)-4-hydroxy-3-methylbut-2-enyl-diphosphate synthase: ispG.
(7) 1-Hydroxy-2-methyl-2-butenyl 4-diphosphate <=> Isopentenyl diphosphate. 1-Hydroxy-2-methyl-2-butenyl 4-diphosphate + 2 Reduced ferredoxin + 2 H+ <=> Isopentenyl diphosphate + 2 Oxidized ferredoxin + H2O (R05884, EC 1.17.7.4). Catalysed by 4-hydroxy-3-methylbut-2-en-1-yl diphosphate reductase: ispH (IC761_04830), ispH (IC761_24380).
(8) Isopentenyl diphosphate <=> Dimethylallyl diphosphate. Reaction R01123. No gene is listed for this step.

Reaction sequence 61 (genes listed for only part of it):
(1) Malonyl-[acyl-carrier protein] <=> Malonyl-[acp] methyl ester. Reaction R09543. No gene is listed for this step.
(2) Malonyl-[acp] methyl ester <=> 3-Ketoglutaryl-[acp] methyl ester. Malonyl-[acp] methyl ester + Malonyl-[acyl-carrier protein] <=> 3-Ketoglutaryl-[acp] methyl ester + CO2 + Acyl-carrier protein (R10115, EC 2.3.1.179, 2.3.1.41). Catalysed by 3-oxoacyl-[acyl-carrier-protein] synthase I: fabB; 3-oxoacyl-[acyl-carrier-protein] synthase II: fabF, IC761_22065, IC761_22070.
(3) 3-Ketoglutaryl-[acp] methyl ester <=> 3-Hydroxyglutaryl-[acp] methyl ester. 3-Ketoglutaryl-[acp] methyl ester + NADPH + H+ <=> 3-Hydroxyglutaryl-[acp] methyl ester + NADP+ (R10116, EC 1.1.1.100). Catalysed by 3-oxoacyl-[acyl-carrier protein] reductase: IC761_02440, IC761_03300, IC761_04450, IC761_05525, IC761_05530, IC761_05905, IC761_09385, IC761_11730, IC761_13115, fabG, IC761_22740, IC761_25555, IC761_30095, IC761_30195, IC761_30410, IC761_32705, IC761_33520.
(4) 3-Hydroxyglutaryl-[acp] methyl ester <=> Enoylglutaryl-[acp] methyl ester. 3-Hydroxyglutaryl-[acp] methyl ester <=> Enoylglutaryl-[acp] methyl ester + H2O (R10117, EC 4.2.1.59). Catalysed by 3-hydroxyacyl-[acyl-carrier-protein] dehydratase: fabZ, IC761_22060.
(5) Enoylglutaryl-[acp] methyl ester <=> Glutaryl-[acp] methyl ester. Enoylglutaryl-[acp] methyl ester + NADPH + H+ <=> Glutaryl-[acp] methyl ester + NADP+ (R10118, EC 1.3.1.10). Catalysed by enoyl-[acyl-carrier protein] reductase I: fabI.
(6) Glutaryl-[acp] methyl ester <=> 3-Ketopimeloyl-[acp] methyl ester. Glutaryl-[acp] methyl ester + Malonyl-[acyl-carrier protein] <=> 3-Ketopimeloyl-[acp] methyl ester + CO2 + Acyl-carrier protein (R10119, EC 2.3.1.179, 2.3.1.41). Catalysed by 3-oxoacyl-[acyl-carrier-protein] synthase I: fabB; 3-oxoacyl-[acyl-carrier-protein] synthase II: fabF, IC761_22065, IC761_22070.
(7) 3-Ketopimeloyl-[acp] methyl ester <=> 3-Hydroxypimeloyl-[acp] methyl ester. 3-Ketopimeloyl-[acp] methyl ester + NADPH + H+ <=> 3-Hydroxypimeloyl-[acp] methyl ester + NADP+ (R10120, EC 1.1.1.100). Catalysed by 3-oxoacyl-[acyl-carrier protein] reductase: IC761_02440, IC761_03300, IC761_04450, IC761_05525, IC761_05530, IC761_05905, IC761_09385, IC761_11730, IC761_13115, fabG, IC761_22740, IC761_25555, IC761_30095, IC761_30195, IC761_30410, IC761_32705, IC761_33520.
(8) 3-Hydroxypimeloyl-[acp] methyl ester <=> Enoylpimeloyl-[acp] methyl ester. 3-Hydroxypimeloyl-[acp] methyl ester <=> Enoylpimeloyl-[acp] methyl ester + H2O (R10121, EC 4.2.1.59). Catalysed by 3-hydroxyacyl-[acyl-carrier-protein] dehydratase: fabZ, IC761_22060.
(9) Enoylpimeloyl-[acp] methyl ester <=> Pimeloyl-[acyl-carrier protein] methyl ester. Enoylpimeloyl-[acp] methyl ester + NADPH + H+ <=> Pimeloyl-[acyl-carrier protein] methyl ester + NADP+ (R10122, EC 1.3.1.10). Catalysed by enoyl-[acyl-carrier protein] reductase I: fabI.
(10) Pimeloyl-[acyl-carrier protein] methyl ester <=> Pimeloyl-[acyl-carrier protein]. Reaction R09725. No gene is listed for this step.

Reaction sequence 62 (genes listed for only part of it):
(1) Glycine <=> L-Serine. Reaction R00945 (IC761_16115), as in step 6 of reaction sequence 55.
(2) L-Serine <=> Hydroxypyruvate. Reaction R00588 (IC761_02370, IC761_11480, IC761_11490), as in step 7 of reaction sequence 55.
(3) Hydroxypyruvate <=> D-Glycerate. Reaction R01388 (IC761_00315, IC761_05980, IC761_08385), as in step 8 of reaction sequence 55.
(4) D-Glycerate <=> 2-Phospho-D-glycerate. D-Glycerate + ATP <=> 2-Phospho-D-glycerate + ADP (R08572, EC 2.7.1.165). Catalysed by glycerate 2-kinase: IC761_04990.
(5) 2-Phospho-D-glycerate <=> Phosphoenolpyruvate. Reaction R00658 (eno), as in step 2 of reaction sequence 13.
(6) Phosphoenolpyruvate <=> Oxaloacetate. Orthophosphate + Oxaloacetate <=> H2O + Phosphoenolpyruvate + CO2 (R00345, EC 4.1.1.31). Catalysed by phosphoenolpyruvate carboxylase: ppc (IC761_24625).
(7) Oxaloacetate <=> (S)-Malate. Reaction R00342 (mdh), as in step 10 of reaction sequence 4.
(8) (S)-Malate <=> L-Malyl-CoA. Reaction R01256. No gene is listed for this step.
(9) L-Malyl-CoA <=> Glyoxylate. Reaction R00473. No gene is listed for this step.
(10) Glyoxylate <=> Glycine. Reaction R00588 (IC761_02370, IC761_11480, IC761_11490), as in step 7 of reaction sequence 55.

Reaction sequence 63 (genes listed for only part of it):
(1) Acetyl-CoA <=> Acetoacetyl-CoA. Reaction R00238 (IC761_02845, IC761_05045, IC761_07215, IC761_10605, IC761_14830, IC761_21410, IC761_21540, IC761_24720, IC761_27190, IC761_31100, IC761_32815, IC761_34145), as in step 28 of reaction sequence 2.
(2) Acetoacetyl-CoA <=> (R)-3-Hydroxybutanoyl-CoA. (R)-3-Hydroxybutanoyl-CoA + NADP+ <=> Acetoacetyl-CoA + NADPH + H+ (R01977, EC 1.1.1.36). Catalysed by acetoacetyl-CoA reductase: phbB (IC761_02850).
(3) (R)-3-Hydroxybutanoyl-CoA <=> Crotonoyl-CoA. (R)-3-Hydroxybutanoyl-CoA <=> Crotonoyl-CoA + H2O (R03027, EC 4.2.1.55). Catalysed by 3-hydroxybutyryl-CoA dehydratase: IC761_23010, IC761_31935.
(4) Crotonoyl-CoA <=> (2S)-Ethylmalonyl-CoA. Reaction R09291. No gene is listed for this step.
(5) (2S)-Ethylmalonyl-CoA <=> (2R)-Ethylmalonyl-CoA (R09979, EC 5.1.99.1). Catalysed by methylmalonyl-CoA/ethylmalonyl-CoA epimerase: mce.
(6) (2R)-Ethylmalonyl-CoA <=> (2S)-Methylsuccinyl-CoA. Reaction R09292. No gene is listed for this step.
(7) (2S)-Methylsuccinyl-CoA <=> 2-Methylfumaryl-CoA. Reaction R09293. No gene is listed for this step.
(8) 2-Methylfumaryl-CoA <=> L-erythro-3-Methylmalyl-CoA. Reaction R05076. No gene is listed for this step.
(9) L-erythro-3-Methylmalyl-CoA <=> Propanoyl-CoA + Glyoxylate. Reaction R00934. No gene is listed for this step.
(10) Glyoxylate <=> L-Malyl-CoA. Reaction R00473. No gene is listed for this step.
(11) L-Malyl-CoA <=> (S)-Malate. Reaction R10612. No gene is listed for this step.
(12) From the product of step 9: Propanoyl-CoA <=> (S)-Methylmalonyl-CoA. Reaction R01859 (IC761_15050, IC761_14740), as in step 1 of reaction sequence 40.
(13) (S)-Methylmalonyl-CoA <=> (R)-Methylmalonyl-CoA. Reaction R02765 (mce), as in step 2 of reaction sequence 40.
(14) (R)-Methylmalonyl-CoA <=> Succinyl-CoA. Reaction R00833 (IC761_24145, scpA), as in step 3 of reaction sequence 40.

Reaction sequence 64 (genes listed for only part of it):
(1) L-Tryptophan <=> L-Formylkynurenine. L-Tryptophan + Oxygen <=> L-Formylkynurenine (R00678, EC 1.13.11.11). Catalysed by tryptophan 2,3-dioxygenase: kynA (IC761_20460).
(2) L-Formylkynurenine <=> L-Kynurenine. L-Formylkynurenine + H2O <=> Formate + L-Kynurenine (R01959, EC 3.5.1.9). Catalysed by arylformamidase: IC761_20465, IC761_28675.
(3) L-Kynurenine <=> 3-Hydroxy-L-kynurenine. Reaction R01960. No gene is listed for this step.
(4) 3-Hydroxy-L-kynurenine <=> 3-Hydroxyanthranilate. 3-Hydroxy-L-kynurenine + H2O <=> 3-Hydroxyanthranilate + L-Alanine (R02668, EC 3.7.1.3). Catalysed by kynureninase: kynU (IC761_20455).
(5) 3-Hydroxyanthranilate <=> 2-Amino-3-carboxymuconate semialdehyde. Reaction R02665. No gene is listed for this step.
(6) 2-Amino-3-carboxymuconate semialdehyde <=> Quinolinate. Quinolinate + H2O <=> 2-Amino-3-carboxymuconate semialdehyde (R04293). Non-enzymatic.
(7) Quinolinate <=> Nicotinate D-ribonucleotide. Reaction R03348 (nadC), as in step 3 of reaction sequence 14.
(8) Nicotinate D-ribonucleotide <=> Deamino-NAD+. Reaction R03005 (IC761_02045), as in step 4 of reaction sequence 14.
(9) Deamino-NAD+ <=> NAD+. Reaction R00189 (IC761_22200), as in step 5 of reaction sequence 14. Alternatively: Reaction R00257 (IC761_18115), as in step 5 of reaction sequence 14.

Reaction sequence 65:
(1) L-Glutamine <=> Carbamoyl phosphate. 2 ATP + L-Glutamine + HCO3- + H2O <=> 2 ADP + Orthophosphate + L-Glutamate + Carbamoyl phosphate (R00575, EC 6.3.5.5). Catalysed by carbamoyl-phosphate synthase large subunit: carB (IC761_29605); carbamoyl-phosphate synthase small subunit: carA (IC761_29570).
(2) Carbamoyl phosphate <=> N-Carbamoyl-L-aspartate. Carbamoyl phosphate + L-Aspartate <=> Orthophosphate + N-Carbamoyl-L-aspartate (R01397, EC 2.1.3.2). Catalysed by aspartate carbamoyltransferase catalytic subunit: IC761_15835.
(3) N-Carbamoyl-L-aspartate <=> (S)-Dihydroorotate. (S)-Dihydroorotate + H2O <=> N-Carbamoyl-L-aspartate (R01993, EC 3.5.2.3). Catalysed by dihydroorotase: IC761_03405, IC761_15830, IC761_26500.
(4) (S)-Dihydroorotate <=> Orotate. (S)-Dihydroorotate + Quinone <=> Orotate + Hydroquinone (R01868, EC 1.3.5.2). Catalysed by dihydroorotate dehydrogenase: IC761_34230.
(5) Orotate + 5-Phospho-alpha-D-ribose 1-diphosphate <=> Orotidine 5'-phosphate. Orotidine 5'-phosphate + Diphosphate <=> Orotate + 5-Phospho-alpha-D-ribose 1-diphosphate (R01870, EC 2.4.2.10). Catalysed by orotate phosphoribosyltransferase: IC761_03960.
(6) Orotidine 5'-phosphate <=> UMP. Orotidine 5'-phosphate <=> UMP + CO2 (R00965, EC 4.1.1.23). Catalysed by orotidine-5'-phosphate decarboxylase: pyrF (IC761_00790).

Reaction sequence 66 (genes listed for only part of it):
(1) L-Leucine <=> 4-Methyl-2-oxopentanoate. L-Leucine + 2-Oxoglutarate <=> 4-Methyl-2-oxopentanoate + L-Glutamate (R01090, EC 2.6.1.42). Catalysed by branched-chain amino acid aminotransferase: IC761_02835, IC761_15120, IC761_31475.
(2) 4-Methyl-2-oxopentanoate + Enzyme N6-(lipoyl)lysine => [Dihydrolipoyllysine-residue (2-methylpropanoyl)transferase] S-(3-methylbutanoyl)dihydrolipoyllysine. Reaction R07601 then R07602. No gene is listed for this step.
(3) [Dihydrolipoyllysine-residue (2-methylpropanoyl)transferase] S-(3-methylbutanoyl)dihydrolipoyllysine <=> 3-Methylbutanoyl-CoA + Enzyme N6-(dihydrolipoyl)lysine. Reaction R04097. No gene is listed for this step.
(4) Enzyme N6-(dihydrolipoyl)lysine <=> Enzyme N6-(lipoyl)lysine. Reaction R07618 (IC761_01935, lpdA), as in step 6 of reaction sequence 4.
(5) From the product of step 3: 3-Methylbutanoyl-CoA <=> 3-Methylcrotonyl-CoA. 3-Methylbutanoyl-CoA + FAD <=> 3-Methylcrotonyl-CoA + FADH2 (R04095, EC 1.3.8.4, 1.3.8.7). Catalysed by acyl-CoA dehydrogenase: IC761_03295, IC761_03490, IC761_07920, IC761_14405, IC761_23020, IC761_24480, IC761_24660, IC761_24695, IC761_29015, IC761_29165, IC761_35095, IC761_35230; isovaleryl-CoA dehydrogenase: IC761_18745.
(6) 3-Methylcrotonyl-CoA <=> 3-Methylglutaconyl-CoA. ATP + 3-Methylcrotonyl-CoA + HCO3- <=> ADP + Orthophosphate + 3-Methylglutaconyl-CoA (R04138, EC 6.4.1.4). Catalysed by 3-methylcrotonyl-CoA carboxylase alpha subunit: IC761_18735; 3-methylcrotonyl-CoA carboxylase beta subunit: IC761_18740.
(7) 3-Methylglutaconyl-CoA <=> (S)-3-Hydroxy-3-methylglutaryl-CoA. (S)-3-Hydroxy-3-methylglutaryl-CoA <=> 3-Methylglutaconyl-CoA + H2O (R02085, EC 4.2.1.18). Catalysed by methylglutaconyl-CoA hydratase: IC761_03515.
(8) (S)-3-Hydroxy-3-methylglutaryl-CoA <=> Acetoacetate. (S)-3-Hydroxy-3-methylglutaryl-CoA <=> Acetyl-CoA + Acetoacetate (R01360, EC 4.1.3.4). Catalysed by hydroxymethylglutaryl-CoA lyase: IC761_00720, IC761_18730.

Reaction sequence 67 (genes listed for only part of it):
(1) Chorismate <=> 4-Hydroxybenzoate. Reaction R01302. No gene is listed for this step.
(2) 4-Hydroxybenzoate + all-trans-Polyprenyl diphosphate <=> 4-Hydroxy-3-polyprenylbenzoate. all-trans-Polyprenyl diphosphate + 4-Hydroxybenzoate <=> 4-Hydroxy-3-polyprenylbenzoate + Diphosphate (R05000, EC 2.5.1.39). Catalysed by 4-hydroxybenzoate polyprenyltransferase: IC761_31765.
(3) 4-Hydroxy-3-polyprenylbenzoate <=> 2-Polyprenylphenol. 2-Polyprenylphenol + CO2 <=> 4-Hydroxy-3-polyprenylbenzoate (R04985, EC 4.1.1.98). Catalysed by flavin prenyltransferase: IC761_07175.
(4) 2-Polyprenylphenol <=> 2-Polyprenyl-6-hydroxyphenol. Reaction R08768. No gene is listed for this step.
(5) 2-Polyprenyl-6-hydroxyphenol <=> 2-Polyprenyl-6-methoxyphenol. 2-Polyprenyl-6-hydroxyphenol + S-Adenosyl-L-methionine <=> 2-Polyprenyl-6-methoxyphenol + S-Adenosyl-L-homocysteine (R08769, EC 2.1.1.222). Catalysed by 2-polyprenyl-6-hydroxyphenyl methylase / 3-demethylubiquinone-9 3-methyltransferase: ubiG (IC761_02905).
(6) 2-Polyprenyl-6-methoxyphenol <=> 2-Methoxy-6-all-trans-polyprenyl-1,4-benzoquinol. 2-Polyprenyl-6-methoxyphenol + Oxygen <=> 2-Methoxy-6-all-trans-polyprenyl-1,4-benzoquinol + H2O (R12658, EC 1.14.13.-). Catalysed by 2-octaprenyl-6-methoxyphenol hydroxylase: IC761_01160, IC761_17935.
(7) 2-Methoxy-6-all-trans-polyprenyl-1,4-benzoquinol <=> 5-Methoxy-2-methyl-3-(all-trans-polyprenyl)benzene-1,4-diol. S-Adenosyl-L-methionine + 2-Methoxy-6-all-trans-polyprenyl-1,4-benzoquinol <=> S-Adenosyl-L-homocysteine + 5-Methoxy-2-methyl-3-(all-trans-polyprenyl)benzene-1,4-diol (R09737, EC 2.1.1.201). Catalysed by demethylmenaquinone methyltransferase / 2-methoxy-6-polyprenyl-1,4-benzoquinol methylase: ubiE (IC761_00355).
(8) 5-Methoxy-2-methyl-3-(all-trans-polyprenyl)benzene-1,4-diol <=> 3-Demethylubiquinol. Reaction R12067. No gene is listed for this step.
(9) 3-Demethylubiquinol <=> Ubiquinol. S-Adenosyl-L-methionine + 3-Demethylubiquinol <=> S-Adenosyl-L-homocysteine + Ubiquinol (R12657, EC 2.1.1.64). Catalysed by 2-polyprenyl-6-hydroxyphenyl methylase / 3-demethylubiquinone-9 3-methyltransferase: ubiG.

Reaction sequence 68 (genes listed for only part of it):
(1) Phenylacetic acid <=> Phenylacetyl-CoA. ATP + Phenylacetic acid + CoA <=> AMP + Diphosphate + Phenylacetyl-CoA (R02539, EC 6.2.1.30). Catalysed by phenylacetate-CoA ligase: paaF (IC761_24905).
(2) Phenylacetyl-CoA <=> 2-(1,2-Epoxy-1,2-dihydrophenyl)acetyl-CoA. Phenylacetyl-CoA + Oxygen + NADPH + H+ <=> 2-(1,2-Epoxy-1,2-dihydrophenyl)acetyl-CoA + H2O + NADP+ (R09838, EC 1.14.13.149). Catalysed by ring-1,2-phenylacetyl-CoA epoxidase subunit PaaA: paaA (IC761_24935); ring-1,2-phenylacetyl-CoA epoxidase subunit PaaB: paaB (IC761_24930); ring-1,2-phenylacetyl-CoA epoxidase subunit PaaC: paaC (IC761_24925); ring-1,2-phenylacetyl-CoA epoxidase subunit PaaD: paaJ (IC761_24920); ring-1,2-phenylacetyl-CoA epoxidase subunit PaaE: paaK (IC761_24915).
(3) 2-(1,2-Epoxy-1,2-dihydrophenyl)acetyl-CoA <=> 2-Oxepin-2(3H)-ylideneacetyl-CoA (R09837, EC 5.3.3.18). Catalysed by 2-(1,2-epoxy-1,2-dihydrophenyl)acetyl-CoA isomerase: IC761_03275, IC761_24680, IC761_28595.
(4) 2-Oxepin-2(3H)-ylideneacetyl-CoA <=> 3-Oxo-5,6-dehydrosuberyl-CoA semialdehyde. Reaction R09836. No gene is listed for this step.
(5) 3-Oxo-5,6-dehydrosuberyl-CoA semialdehyde <=> 3-Oxo-5,6-dehydrosuberyl-CoA. Reaction R09820. No gene is listed for this step.
(6) 3-Oxo-5,6-dehydrosuberyl-CoA <=> 5-Carboxy-2-pentenoyl-CoA. 3-Oxo-5,6-dehydrosuberyl-CoA + CoA <=> 5-Carboxy-2-pentenoyl-CoA + Acetyl-CoA (R09839, EC 2.3.1.223). Catalysed by 2-(1,2-epoxy-1,2-dihydrophenyl)acetyl-CoA isomerase: IC761_03275, IC761_24680, IC761_28595.
(7) 5-Carboxy-2-pentenoyl-CoA <=> (3S)-3-Hydroxyadipyl-CoA. 5-Carboxy-2-pentenoyl-CoA + H2O <=> (3S)-3-Hydroxyadipyl-CoA (R06942, EC 4.2.1.17). Catalysed by enoyl-CoA hydratase: IC761_24260; 3-hydroxyacyl-CoA dehydrogenase / enoyl-CoA hydratase / 3-hydroxybutyryl-CoA epimerase: IC761_27185, IC761_34140.
(8) (3S)-3-Hydroxyadipyl-CoA <=> 3-Oxoadipyl-CoA. (3S)-3-Hydroxyadipyl-CoA + NAD+ <=> 3-Oxoadipyl-CoA + NADH + H+ (R06941, EC 1.1.1.157, 1.1.1.35). Catalysed by 3-hydroxybutyryl-CoA dehydrogenase: IC761_10390, IC761_11305, IC761_33055; 3-hydroxyacyl-CoA dehydrogenase / enoyl-CoA hydratase / 3-hydroxybutyryl-CoA epimerase: IC761_27185, IC761_34140.
(9) 3-Oxoadipyl-CoA <=> Succinyl-CoA. Reaction R00829. No gene is listed for this step.

Reaction sequence 69:
(1) UDP <=> dUDP. Reaction R02018 (IC761_19975), as in step 7 of reaction sequence 59.
(2) dUDP <=> dUTP. Reaction R02331 (ndk), as in step 8 of reaction sequence 59.
(3) dUTP <=> dUMP. dUTP + H2O <=> dUMP + Diphosphate (R02100, EC 3.6.1.23). Catalysed by dUTP diphosphatase: dut (IC761_00370).
(4) dUMP <=> dTMP. dUMP + 5,10-Methylenetetrahydrofolate <=> Dihydrofolate + dTMP (R02101, EC 2.1.1.45). Catalysed by thymidylate synthase: IC761_09485.

The pathway described above: Metabolic pathways - Bradyrhizobium commune
KEGG pathway bcou01100
